Glycerophospholipid metabolism in Latilactobacillus sakei
Subsystem of Lactobacillus sakei strain RI-499 (Tjmoutinho/Lactobacillus), a genome-scale metabolic model of Latilactobacillus sakei. It holds 9 reactions and 11 genes.
The model file names no subsystems; reactions are grouped by the subsystem or pathway that their identifiers have in BiGG, VMH, KEGG or MetaCyc, so a group may be only a fragment of its pathway.

- H2O + Glycerophosphocholine => H+ + Glycerol-3-phosphate + Choline in the cytosol. sn-Glycero-3-phosphocholine glycerophosphohydrolase (EC 3.1.4.2, 3.1.4.46), encoded by 1599__SBML_DOT@SBML_DOT__peg_._1014 or 1599__SBML_DOT@SBML_DOT__peg_._1274 or 1599__SBML_DOT@SBML_DOT__peg_._534.
- NADP + Glycerol-3-phosphate <=> NADPH + H+ + Glycerone-phosphate in the cytosol. sn-Glycerol-3-phosphate:NADP+ 2-oxidoreductase (EC 1.1.1.94), encoded by 1599__SBML_DOT@SBML_DOT__peg_._1589 or 1599__SBML_DOT@SBML_DOT__peg_._1589.
- NAD + Glycerol-3-phosphate <=> NADH + H+ + Glycerone-phosphate in the cytosol. sn-Glycerol-3-phosphate:NAD+ 2-oxidoreductase (EC 1.1.1.8, 1.1.1.94), encoded by 1599__SBML_DOT@SBML_DOT__peg_._1589 or 1599__SBML_DOT@SBML_DOT__peg_._1589.
- FAD + H+ + Glycerol-3-phosphate <=> Glycerone-phosphate + FADH2 in the cytosol. sn-Glycerol-3-phosphate:(acceptor) 2-oxidoreductase (EC 1.1.5.3, 1.1.99.5), encoded by 1599__SBML_DOT@SBML_DOT__peg_._1836.
- H2O + Glycerophosphoethanolamine <=> H+ + Glycerol-3-phosphate + Aminoethanol in the cytosol. sn-Glycero-3-phosphoethanolamine glycerophosphohydrolase (EC 3.1.4.2, 3.1.4.46), encoded by 1599__SBML_DOT@SBML_DOT__peg_._1014 or 1599__SBML_DOT@SBML_DOT__peg_._1274 or 1599__SBML_DOT@SBML_DOT__peg_._534.
- CTP + Glycerol-3-phosphate <=> PPi + CDPglycerol in the cytosol. CTP:sn-glycerol-3-phosphate cytidylyltransferase (EC 2.7.7.39), encoded by 1599__SBML_DOT@SBML_DOT__peg_._418 or 1599__SBML_DOT@SBML_DOT__peg_._494.
- Aminoethanol <=> NH3 + Acetaldehyde in the cytosol. ethanolamine ammonia-lyase (acetaldehyde-forming) (EC 4.3.1.7), encoded by 1599__SBML_DOT@SBML_DOT__peg_._1832 or 1599__SBML_DOT@SBML_DOT__peg_._475.
- ATP + Choline <=> ADP + H+ + Phosphocholine in the cytosol. ATP:choline phosphotransferase (EC 2.7.1.32), encoded by 1599__SBML_DOT@SBML_DOT__peg_._838.
- CTP + Phosphoethanolamine <=> PPi + CDPethanolamine in the cytosol. CTP:ethanolamine-phosphate cytidylyltransferase (EC 2.7.7.14), encoded by 1599__SBML_DOT@SBML_DOT__peg_._300.

Genes: 1599__SBML_DOT@SBML_DOT__peg_._1832, 1599__SBML_DOT@SBML_DOT__peg_._475, 1599__SBML_DOT@SBML_DOT__peg_._1589, 1599__SBML_DOT@SBML_DOT__peg_._1014, 1599__SBML_DOT@SBML_DOT__peg_._1274, 1599__SBML_DOT@SBML_DOT__peg_._534, 1599__SBML_DOT@SBML_DOT__peg_._300, 1599__SBML_DOT@SBML_DOT__peg_._838, 1599__SBML_DOT@SBML_DOT__peg_._1836, 1599__SBML_DOT@SBML_DOT__peg_._418, 1599__SBML_DOT@SBML_DOT__peg_._494